A KEGG organism pathway
Organism: Xanthomonas sp. CPBF 426 (Prokaryotes > Bacteria > other Gammaproteobacteria > Xanthomonas)
Derived from the reference map by orthology, which does not show that the pathway is active here.
Only part of this genome's gene assignments is listed here.

Reactions:
Acetyl-CoA => Malonyl-CoA. ATP + Acetyl-CoA + HCO3- <=> ADP + Orthophosphate + Malonyl-CoA (R00742, EC 6.4.1.2). Catalysed by acetyl-CoA carboxylase, biotin carboxylase subunit: accC (XSP_000534); acetyl-CoA carboxylase carboxyl transferase subunit alpha: XSP_001441.
Succinate <=> Fumarate. Quinone + Succinate <=> Hydroquinone + Fumarate (R02164, EC 1.3.5.1). Catalysed by succinate dehydrogenase flavoprotein subunit: XSP_002163; succinate dehydrogenase cytochrome b subunit: sdhC (XSP_002165); succinate dehydrogenase membrane anchor subunit: sdhD (XSP_002164).
Acetoacetyl-CoA => Acetyl-CoA. 2 Acetyl-CoA <=> CoA + Acetoacetyl-CoA (R00238, EC 2.3.1.9). Catalysed by acetyl-CoA C-acetyltransferase: XSP_000220.
Phosphoenolpyruvate => Oxaloacetate. Orthophosphate + Oxaloacetate <=> H2O + Phosphoenolpyruvate + CO2 (R00345, EC 4.1.1.31). Catalysed by phosphoenolpyruvate carboxylase: ppc (XSP_000814).
Succinate => Succinyl-CoA. ATP + Succinate + CoA <=> ADP + Orthophosphate + Succinyl-CoA (R00405, EC 6.2.1.5). Catalysed by succinyl-CoA synthetase alpha subunit: sucD (XSP_003005); succinyl-CoA synthetase beta subunit: sucC (XSP_003006).
Isocitrate => cis-Aconitate. Isocitrate <=> cis-Aconitate + H2O (R01900, EC 4.2.1.3). Catalysed by aconitate hydratase 2 / 2-methylisocitrate dehydratase: acnB (XSP_001937); aconitate hydratase A / 2-methylisocitrate dehydratase: acnA (XSP_001934).
cis-Aconitate => Citrate. Citrate <=> cis-Aconitate + H2O (R01325, EC 4.2.1.3). Catalysed by aconitate hydratase 2 / 2-methylisocitrate dehydratase: acnB; aconitate hydratase A / 2-methylisocitrate dehydratase: acnA.
10-Formyltetrahydrofolate => 5,10-Methenyltetrahydrofolate. 5,10-Methenyltetrahydrofolate + H2O <=> 10-Formyltetrahydrofolate + H+ (R01655, EC 3.5.4.9). Catalysed by methylenetetrahydrofolate dehydrogenase (NADP+) / methenyltetrahydrofolate cyclohydrolase: folD (XSP_002211).
5,10-Methenyltetrahydrofolate => 5,10-Methylenetetrahydrofolate. 5,10-Methylenetetrahydrofolate + NADP+ <=> 5,10-Methenyltetrahydrofolate + NADPH (R01220, EC 1.5.1.5). Catalysed by methylenetetrahydrofolate dehydrogenase (NADP+) / methenyltetrahydrofolate cyclohydrolase: folD.
Acetate => Acetyl-CoA. ATP + Acetate + CoA <=> AMP + Diphosphate + Acetyl-CoA (R00235, EC 6.2.1.1). Catalysed by acetyl-CoA synthetase: acs (XSP_003951).

The pathway described above: Carbon fixation pathways in prokaryotes - Xanthomonas sp. CPBF 426
KEGG pathway xaz00720
Class: Metabolism > Energy metabolism

Carbon fixation is an important pathway for autotrophs living in various environments. Plants and cyanobacteria fix CO2 as organic compounds using solar energy mainly by the reductive pentose phosphate cycle (also called Calvin cycle, Calvin-Benson cycle, or Calvin-Benson-Bassham cycle). There are, at least, five additional carbon fixation pathways known to exist in autotrophic bacteria and archaea, which differ in reducing compounds, energy source, and oxygen sensitivity of enzymes. (i) The reductive citric acid cycle (Arnon-Buchanan cycle) is found in microaerophiles and anaerobes, such as green sulfur bacteria. In one complete turn of this cycle, four molecules of CO2 are fixed by the enzymes that are sensitive to oxygen, resulting in the production of one molecule of oxaloacetate, which is itself an intermediate of the cycle. (ii) The reductive acetyl-CoA pathway (Wood-Ljungdahl pathway) is found in strictly anaerobic bacteria and archaea (Proteobacteria, Planctomycetes, Spirochaetes, and Euryarchaeota), some of which are methane-forming. A bifunctional enzyme, carbon monoxide dehydrogenase/acetyl-CoA synthase, catalyzes the reactions from CO2 to CO and from CO2 to a methyl group, and then to generate acetyl-CoA. (iii) The 3-hydroxypropionate bicycle is found in some green non-sulphur bacteria of the family Chloroflexaceae. In one complete turn of this bicycle, three molecules of bicarbonate are converted into one molecule of pyruvate. In addition, this bicycle provides the secondary benefit of useful intermediates for biosynthesis: acetyl-CoA, glyoxylate, and succinyl-CoA. (iv) The hydroxypropionate-hydroxybutyrate cycle is found in aerobic Crenarchaeota, Acidianus, Metallosphaera, and Sulfolobales. Some of the intermediates and the carboxylation reactions are the same as in the 3-hydroxypropionate bicycle. One complete turn of this cycle generates two molecules of acetyl-CoA, one of which is reutilized in the the cycle and the other is removed for cell material biosynthesis. (v) The dicarboxylate-hydroxybutyrate cycle was named after its intermediates: succinate (a kind of dicarboxylate) and hydroxybutyrate. This cycle has been found only in Ignicoccus hospitals, a strictly anaerobic hyperthermophilic archaea. Recent genome study suggests that this cycle may exist in Desulfurococcales (to which Ignicoccus belongs) and Thermoproteales (a taxon close to the origin of archaea). The first half of the cycle, from acetyl-CoA to succinate-CoA, corresponds to the reductive citric acid cycle and the latter half of the cycle, from succinate-CoA to two molecules of acetyl-CoA, corresponds to the hydroxypropionate-hydroxybutyrate cycle.
